One subsystem of AGORA2 Staphylococcus aureus M0478, a genome-scale metabolic model of Staphylococcus aureus M0478, version 2.01: 33 reactions and 35 genes.

reaction | equation | compartment | EC | gene rule | PMID
6-phospho-beta-glucosidase | H2O + Salicin 6-phosphate -> 2-(Hydroxymethyl)phenol + D-Glucose 6-phosphate | cytosol | 3.2.1.86 | U19_RS04810 | -
alpha-D-Glucose 6-phosphate ketol-isomerase | D-Glucose 6-phosphate <-> beta-D-glucose 6-phosphate | cytosol | 5.3.1.9 | U19_RS08120 or U19_RS17475 | -
beta-D-Glucose 6-phosphate ketol-isomerase | beta-D-glucose 6-phosphate <-> D-Fructose 6-phosphate | cytosol | 5.3.1.9 | U19_RS08120 or U19_RS17475 | -
Phosphofructokinase | ATP + D-Fructose 6-phosphate -> ADP + D-Fructose 1,6-bisphosphate + H+ | cytosol | 2.7.1.11 | 1157033.3.1632_22.peg | -
Fructose-Bisphosphate Aldolase | D-Fructose 1,6-bisphosphate <-> Dihydroxyacetone phosphate + Glyceraldehyde 3-phosphate | cytosol | 4.1.2.13 | 1157033.3.1973_5.peg or 1157033.3.2451_4.peg | -
Triose-Phosphate Isomerase | Dihydroxyacetone phosphate <-> Glyceraldehyde 3-phosphate | cytosol | 5.3.1.1 | 1157033.3.647_45.peg | -
Glyceraldehyde-3-Phosphate Dehydrogenase | Glyceraldehyde 3-phosphate + NAD+ + phosphate <-> 3-Phospho-D-glyceroyl phosphate + H+ + NADH | cytosol | 1.2.1.12, 1.2.1.59 | - | -
Acylphosphatase | 3-Phospho-D-glyceroyl phosphate + H2O -> 3-Phospho-D-glycerate + H+ + phosphate | cytosol | 3.6.1.7 | U19_RS10435 | -
Phosphoglycerate Kinase | 3-Phospho-D-glycerate + ATP <-> 3-Phospho-D-glyceroyl phosphate + ADP | cytosol | 2.7.2.3 | 1157033.3.646_30.peg | -
D-Glyceraldehyde-3-phosphate:NADP+ oxidoreductase(phosphorylating) | Glyceraldehyde 3-phosphate + NADP+ + phosphate <-> 3-Phospho-D-glyceroyl phosphate + H+ + NADPH | cytosol | 1.2.1.13, 1.2.1.59 | 1157033.3.1621_15.peg or 1157033.3.1854_12.peg | -
Phosphoglycerate Mutase | D-Glycerate 2-phosphate <-> 3-Phospho-D-glycerate | cytosol | 5.4.2.1, 5.4.2.11, 5.4.2.12 | 1157033.3.2263_33.peg or 1157033.3.648_34.peg | -
Fructose-Bisphosphatase | D-Fructose 1,6-bisphosphate + H2O -> D-Fructose 6-phosphate + phosphate | cytosol | 3.1.3.11 | 1157033.3.2358_9.peg | -
Glucose-6-Phosphate Isomerase | D-Glucose 6-phosphate <-> D-Fructose 6-phosphate | cytosol | 5.3.1.9 | 1157033.3.2674_27.peg or 1157033.3.808_27.peg | -
Phosphoglucomutase | D-Glucose 1-phosphate <-> D-Glucose 6-phosphate | cytosol | 5.4.2.2, 5.4.2.5, 5.4.2.8 | - | -
Salicin 6 phosphate glucohydrolase | H2O + Salicin 6-phosphate -> 2-(Hydroxymethyl)phenol + beta-D-glucose 6-phosphate | cytosol | 3.2.1.86 | U19_RS04810 | -
Arbutin 6-phosphate glucohydrolase | Arbutin 6-phosphate + H2O -> D-Glucose 6-phosphate + Hydroquinone | cytosol | 3.2.1.86 | U19_RS04810 | -
Arbutin 6-phosphate glucohydrolase | Arbutin 6-phosphate + H2O -> beta-D-glucose 6-phosphate + Hydroquinone | cytosol | 3.2.1.86 | U19_RS04810 | -
alcohol dehydrogenase (ethanol) | Ethanol + NAD+ <-> Acetaldehyde + H+ + NADH | cytosol | 1.1.1.1, 1.1.1.71 | U19_RS06470 or U19_RS04230 | -
Aldehyde Dehydrogenase (Acetaldehyde, NAD) | Acetaldehyde + H2O + NAD+ -> Acetate + 2 H+ + NADH | cytosol | 1.2.1.3, 1.2.1.5 | U19_RS13405 or U19_RS14000 | -
Acetyl Coenzyme A Synthetase | Acetate + ATP + CoA -> Acetyl-CoA + AMP + Diphosphate | cytosol | 6.2.1.1 | U19_RS12315 | -
pyruvate dehydrogenase (dihydrolipoamide) reversible | S-Acetyldihydrolipoamide + CoA <-> Acetyl-CoA + dihydrolipoamide | cytosol | 2.3.1.12 | U19_RS08765 | -
pyruvate dehydrogenase (dihydrolipoamide dehydrogenase) | dihydrolipoamide + NAD+ -> H+ + lipoamide + NADH | cytosol | 1.8.1.4 | U19_RS11280 or U19_RS08770 or U19_RS06415 | -
Thiamin diphosphate carboxylase | Acetaldehyde + Thiamine diphosphate <-> Hydroxy ethyl Thiamin diphosphate | cytosol | - | U19_RS04425 | -
aldehyde dehydrogenase D glyceraldehyde NAD | D-Glyceraldehyde + H2O + NAD+ -> D-glycerate + 2 H+ + NADH | cytosol | - | U19_RS13405 or U19_RS14000 | -
6-phospho-beta-glucosidase | 6-Phospho-beta-D-glucosyl-(1,4)-D-glucose + H2O -> D-Glucose 6-phosphate + D-glucose | cytosol | 3.2.1.86 | U19_RS04810 | -
aldose 1-epimerase (glucose), reversible | beta D-glucose <-> D-glucose | cytosol | 5.1.3.3 | U19_RS15065 | -
Hexokinase (D-Glucose:ATP) | ATP + D-glucose -> ADP + D-Glucose 6-phosphate + H+ | cytosol | 2.7.1.1, 2.7.1.2 | U19_RS11420 | -
Enolase | D-Glycerate 2-phosphate <-> H2O + Phosphoenolpyruvate | cytosol | 4.2.1.11 | 1157033.3.649_3.peg | -
Pyruvate Kinase | ADP + H+ + Phosphoenolpyruvate -> ATP + Pyruvate | cytosol | 2.7.1.40 | 1157033.3.1631_36.peg | -
L-Lactate Dehydrogenase | L-lactate + NAD+ <-> H+ + NADH + Pyruvate | cytosol | 1.1.1.27 | U19_RS16355 or U19_RS04685 | -
fructose-1-phosphate kinase | ATP + D-Fructose 1-phosphate -> ADP + D-Fructose 1,6-bisphosphate + H+ | cytosol | 2.7.1.56 | U19_RS06935 and U19_RS14370 | -
ATPD-glucose 6-phosphotransferase | ATP + beta D-glucose -> ADP + beta-D-glucose 6-phosphate + H+ | cytosol | 2.7.1.1 | U19_RS11420 | -
Phosphofructokinase | ATP + D-Tagatose 6-phosphate -> ADP + H+ + D-Tagatose 1,6-biphosphate | cytosol | 2.7.1.11 | (U19_RS14370 and U19_RS06935) or U19_RS12145 | -

Subsystem: Glycolysis/gluconeogenesis